Core_model_1_0_0_alpha (Subasree514/Flux_Simulations): Chorismate Biosynthesis
Organism: an organism or community that the file does not name
7 reactions.

- PHOSPHO-ENOL-PYRUVATE + H2O + ERYTHROSE-4P => 3-DEOXY-D-ARABINO-HEPTULOSONATE-7-P + Pi in the plastid. DAHPSYN-RXN:2-dehydro-3-deoxyphosphoheptonate aldolase (EC 2.5.1.54), no gene assigned.
- 3-DEOXY-D-ARABINO-HEPTULOSONATE-7-P => 5-Dehydroquinate + Pi in the plastid. 3-DEHYDROQUINATE-SYNTHASE-RXN:NIL (EC 4.2.3.4), no gene assigned.
- 5-Dehydroquinate => 3-DEHYDRO-SHIKIMATE + H+ + H2O in the plastid. 3-DEHYDROQUINATE-DEHYDRATASE-RXN:NIL (EC 4.2.1.10), no gene assigned.
- 2 H+ + NADPH + 3-DEHYDRO-SHIKIMATE => NADP + Shikimate in the plastid. SHIKIMATE-5-DEHYDROGENASE-RXN:Shikimate 5-dehydrogenase (EC 1.1.1.25), no gene assigned.
- ATP + Shikimate => SHIKIMATE-5P + ADP + H+ in the plastid. SHIKIMATE-KINASE-RXN:shikimate-kinase (EC 2.7.1.71), no gene assigned.
- PHOSPHO-ENOL-PYRUVATE + SHIKIMATE-5P => Pi + 3-ENOLPYRUVYL-SHIKIMATE-5P in the plastid. 2.5.1.19-RXN:NIL, no gene assigned.
- 3-ENOLPYRUVYL-SHIKIMATE-5P => Pi + Chorismate in the plastid. CHORISMATE-SYNTHASE-RXN:Chorismate synthase (EC 4.2.3.5), no gene assigned.